Sulfur metabolism in Leuconostoc gasicomitatum (strain DSM 15947 / CECT 5767 / JCM 12535 / LMG 18811 / TB1-10)
Subsystem of Path2Models BMID000000140265, a genome-scale metabolic model of Leuconostoc gasicomitatum (strain DSM 15947 / CECT 5767 / JCM 12535 / LMG 18811 / TB1-10). It holds 3 reactions and 5 genes.
The model assigns no subsystems; reactions are grouped by the KEGG pathway of their KEGG reaction, so a group may be only a fragment of its pathway. Arrows are two-way because the pipeline did not curate directions.

- acetate + L-cysteine zwitterion <-> O-acetyl-L-serine zwitterion + hydrogen sulfide in the intracellular. O3-acetyl-L-serine:hydrogen-sulfide 2-amino-2-carboxyethyltransferase (EC 2.5.1.47, 2.5.1.49, 2.5.1.65, 4.2.99.8), encoded by LEGAS_RS00765 or MetaCyc_GHH1_1174_MONOMER.
- CoA + O-acetyl-L-serine zwitterion <-> acetyl-CoA(4-) + L-serine in the intracellular. acetyl-CoA:L-serine O-acetyltransferase (EC 2.3.1.30), encoded by epsC or MetaCyc_GHH1_1173_MONOMER.
- H(+) + hydrogen cyanide + trioxidosulfanidosulfate(1-) <-> H(+) + isothiocyanic acid + HSO(3)(-) in the intracellular. thiosulfate:cyanide sulfurtranserase (EC 2.8.1.1), encoded by MetaCyc_GHH1_724_MONOMER.